Biotin metabolism in Vibrio vulnificus (strain YJ016)
Subsystem of Path2Models BMID000000141316, a genome-scale metabolic model of Vibrio vulnificus (strain YJ016). It holds 16 reactions and 18 genes.
The model assigns no subsystems; reactions are grouped by the KEGG pathway of their KEGG reaction, so a group may be only a fragment of its pathway. Arrows are two-way because the pipeline did not curate directions.

1. Biotinyl-5'-AMP:apo-[carboxylase] ligase (AMP-forming) (MNXR48741_i), EC 6.3.4.10, 6.3.4.11, 6.3.4.15, 6.3.4.9
   H(+) + AMP + Holo-[carboxylase] <=> biotinyl-5'-AMP + Apo-[carboxylase]  (intracellular)
   Genes: VV3169
   KEGG R05145

2. biotin:CoA ligase (AMP-forming) (MNXR934_i), EC 6.2.1.11, 6.3.4.10, 6.3.4.11, 6.3.4.15, 6.3.4.9
   H(+) + ATP + biotin <=> diphosphate(3-) + biotinyl-5'-AMP  (intracellular)
   Genes: VV3169
   KEGG R01074

3. 6-Carboxyhyxanoate:CoA ligase (AMP-forming) (MNXR1141_i), EC 6.2.1.14
   diphosphate(3-) + AMP + pimeloyl-CoA(5-) <=> CoA + pimelate(2-) + ATP  (intracellular)
   KEGG R03209

4. 7,8-Diaminononanoate:carbon-dioxide cyclo-ligase (MNXR1455_i), EC 6.3.3.3
   3 H(+) + dethiobiotin(1-) + ADP + phosphate <=> 7,8-diaminononanoate cation + CO(2) + ATP  (intracellular)
   Genes: VV1330 or MetaCyc_GJ9W_1385_MONOMER
   KEGG R03182

5. 6-Carboxyhexanoyl-CoA:L-alanine C-carboxyhexanoyltransferase (decarboxylating) (MNXR733_i), EC 2.3.1.47
   H(+) + L-alanine zwitterion + pimeloyl-CoA(5-) <=> 8-amino-7-oxononanoic acid zwitterion + CoA + CO(2)  (intracellular)
   Genes: VV1328 or MetaCyc_GJ9W_1383_MONOMER
   KEGG R03210

6. S-Adenosyl-L-methionine:8-amino-7-oxononanoate aminotransferase (MNXR700_i), EC 2.6.1.62
   8-amino-7-oxononanoic acid zwitterion + S-adenosyl-L-methionine <=> 7,8-diaminononanoate cation + S-adenosyl-4-methylthio-2-oxobutanoate  (intracellular)
   Genes: VV1326 or MetaCyc_GJ9W_1381_MONOMER
   KEGG R03231

7. RXN-11484.c (MNXR61376_i), EC 2.3.1.47
   8-amino-7-oxononanoic acid zwitterion + CO(2) + holo-[acyl-carrier protein] <=> Pimelyl-[acyl-carrier protein] + L-alanine zwitterion  (intracellular)
   Genes: VV1328
   KEGG R10124

8. pimelyl-[acyl-carrier protein] methyl ester hydrolase (MNXR9407_i), EC 3.1.1.85
   Pimelyl-[acyl-carrier protein] + methanol <=> Pimelyl-[acyl-carrier protein] methyl ester + H2O  (intracellular)
   Genes: VV0230
   KEGG R09725

9. glutaryl-[acp]-methyl-ester:malonyl-[acyl-carrier protein] C-acyltransferase (decarboxylating) (MNXR61371_i), EC 2.3.1.179, 2.3.1.41
   CO(2) + holo-[acyl-carrier protein] + 3-Ketopimeloyl-[acp] methyl ester <=> carboxyacetyl-[acyl-carrier protein] + Glutaryl-[acp] methyl ester  (intracellular)
   Genes: VV1069 or VV2429 or VV1066 or VV1277
   KEGG R10119

10. S-adenosyl-L-methionine:malonyl-CoA O-methyltransferase (MNXR61181_i), EC 2.1.1.197
   H(+) + S-adenosyl-L-homocysteine + Malonyl-[acp] methyl ester <=> S-adenosyl-L-methionine + carboxyacetyl-[acyl-carrier protein]  (intracellular)
   Genes: VV1329
   KEGG R09543

11. dethiobiotin:sulfur sulfurtransferase (MNXR59220_i), EC 2.8.1.6
   2 H(+) + dethiobiotin(1-) + 2 S-adenosyl-L-methionine + 2 e(-) + a sulfur acceptor <=> biotin + 2 5'-deoxyadenosine + 2 L-methionine zwitterion  (intracellular)
   Genes: VV1327
   KEGG R01078

12. malonyl-[acyl-carrier protein]-methyl-ester:malonyl-[acyl-carrier protein] C-acyltransferase (MNXR61367_i), EC 2.3.1.179, 2.3.1.41
   CO(2) + holo-[acyl-carrier protein] + 3-Ketoglutaryl-[acp] methyl ester <=> carboxyacetyl-[acyl-carrier protein] + Malonyl-[acp] methyl ester  (intracellular)
   Genes: VV1069 or VV2429 or VV1066 or VV1277
   KEGG R10115

13. 3-hydroxyglutaryl-[acp]-methyl-ester:NADP+ oxidoreductase (MNXR61368_i), EC 1.1.1.100
   H(+) + NADPH + 3-Ketoglutaryl-[acp] methyl ester <=> NADP(+) + 3-Hydroxyglutaryl-[acp] methyl ester  (intracellular)
   Genes: VV1067 or VV1275 or VVA1037
   KEGG R10116

14. 3-hydroxyglutaryl-[acp]-methyl-ester hydro-lyase (MNXR61369_i), EC 4.2.1.59
   H2O + Enoylglutaryl-[acp] methyl ester <=> 3-Hydroxyglutaryl-[acp] methyl ester  (intracellular)
   Genes: VV2546
   KEGG R10117

15. 3-hydroxypimeloyl-[acp]-methyl-ester:NADP+ oxidoreductase (MNXR61372_i), EC 1.1.1.100
   H(+) + NADPH + 3-Ketopimeloyl-[acp] methyl ester <=> NADP(+) + 3-Hydroxypimeloyl-[acp] methyl ester  (intracellular)
   Genes: VV1067 or VV1275 or VVA1037
   KEGG R10120

16. 3-hydroxypimeloyl-[acp]-methyl-ester hydro-lyase (MNXR61373_i), EC 4.2.1.59
   H2O + Enoylpimeloyl-[acp] methyl ester <=> 3-Hydroxypimeloyl-[acp] methyl ester  (intracellular)
   Genes: VV2546
   KEGG R10121

Genes: VV3169, VV1327, VV1330, MetaCyc_GJ9W_1385_MONOMER, VV1326, MetaCyc_GJ9W_1381_MONOMER, VV1328, MetaCyc_GJ9W_1383_MONOMER, VV0230, VV1329, VV1067, VV1275, VVA1037, VV2546, VV1069, VV2429, VV1066, VV1277